# Inositol phosphate metabolism - Acinetobacter baumannii SDF
KEGG pathway abm00562
Organism: Acinetobacter baumannii SDF (Prokaryotes > Bacteria > other Gammaproteobacteria > Acinetobacter)
Derived from the reference map by orthology, which does not show that the pathway is active here.
Class: Metabolism > Carbohydrate metabolism

## Reactions
- 1D-myo-Inositol 3-phosphate => myo-Inositol. 1D-myo-Inositol 3-phosphate + H2O <=> myo-Inositol + Orthophosphate (R01187, EC 3.1.3.25). Catalysed by myo-inositol-1(or 4)-monophosphatase: suhB (ABSDF0390).
- 1-Phosphatidyl-D-myo-inositol => Inositol 1-phosphate. 1-Phosphatidyl-D-myo-inositol + H2O <=> Inositol 1-phosphate + 1,2-Diacyl-sn-glycerol (R03332, EC 3.1.4.3). Catalysed by phospholipase C: plc (ABSDF2207), plc (ABSDF0054).
- Inositol 1-phosphate => myo-Inositol. Inositol 1-phosphate + H2O <=> myo-Inositol + Orthophosphate (R01185, EC 3.1.3.25). Catalysed by myo-inositol-1(or 4)-monophosphatase: suhB.
- 3-Oxopropanoate => Acetyl-CoA. 3-Oxopropanoate + CoA + NAD+ <=> Acetyl-CoA + CO2 + NADH + H+ (R00705, EC 1.2.1.18, 1.2.1.27). Catalysed by malonate-semialdehyde dehydrogenase (acetylating) / methylmalonate-semialdehyde dehydrogenase: mmsA (ABSDF0121).
- 3-Oxopropanoate => Acetyl-CoA. 3-Oxopropanoate + CoA + NADP+ <=> Acetyl-CoA + CO2 + NADPH + H+ (R00706, EC 1.2.1.18). Catalysed by malonate-semialdehyde dehydrogenase (acetylating) / methylmalonate-semialdehyde dehydrogenase: mmsA.
- Glycerone phosphate => D-Glyceraldehyde 3-phosphate. D-Glyceraldehyde 3-phosphate <=> Glycerone phosphate (R01015, EC 5.3.1.1). Catalysed by triosephosphate isomerase (TIM): tpiA (ABSDF3187).
- myo-Inositol 4-phosphate => myo-Inositol. myo-Inositol 4-phosphate + H2O <=> myo-Inositol + Orthophosphate (R01186, EC 3.1.3.25). Catalysed by myo-inositol-1(or 4)-monophosphatase: suhB.
